NAD metabolism in Enterococcus faecalis B5076
Subsystem of AGORA2 Enterococcus faecalis B5076, a genome-scale metabolic model of Enterococcus faecalis B5076, version 2.01. It holds 11 reactions and 9 genes.

reaction | equation | compartment | EC | gene rule | PMID
NAD Kinase | ATP + NAD+ -> ADP + H+ + NADP+ | cytosol | 2.7.1.23 | SQU_RS15775 | -
NAD kinase (dTTP) | dTTP + NAD+ -> dTDP + H+ + NADP+ | cytosol | 2.7.1.23 | SQU_RS15775 | -
NADH peroxidase | Hydrogen peroxide + H+ + NADH -> 2 H2O + NAD+ | cytosol | - | SQU_RS12985 | -
Purine-Nucleoside Phosphorylase | phosphate + N-Ribosylnicotinamide <-> H+ + Nicotinamide + alpha-D-Ribose 1-phosphate | cytosol | 2.4.2.-, 2.4.2.1 | (SQU_RS04570 or SQU_RS04575) or SQU_RS04570 | -
nicotinamidase | H2O + Nicotinamide -> Nicotinate + Ammonium | cytosol | 3.5.1.19 | SQU_RS18610 | -
NAPRTase | H+ + Nicotinate + 5-Phospho-alpha-D-ribose 1-diphosphate -> Nicotinate D-ribonucleotide + Diphosphate | cytosol | 2.4.2.11 | SQU_RS15575 | -
Nicotinate-Nucleotide Adenylyltransferase | ATP + H+ + Nicotinate D-ribonucleotide -> Deamino-NAD+ + Diphosphate | cytosol | 2.7.7.1, 2.7.7.18 | 1157412.3.2514_4.peg | -
NAD synthase (nh3) | ATP + Deamino-NAD+ + Ammonium -> AMP + H+ + NAD+ + Diphosphate | cytosol | 6.3.1.5, 6.3.5.1 | 1157412.3.2285.peg | -
Nicotinate-nucleotide dimethylbenzimidazole phosphoribosyltransferase | 5,6-Dimethylbenzimidazole + Nicotinate D-ribonucleotide -> N1-(5-Phospho-alpha-D-ribosyl)-5,6-dimethylbenzimidazole + H+ + Nicotinate | cytosol | 2.4.2.21 | - | -
nucleotide phosphatase | H+ + Nicotinate + alpha-D-Ribose 1-phosphate <-> Nicotinate D-ribonucleoside + phosphate | cytosol | 2.4.2.1 | SQU_RS04570 or SQU_RS04575 | -
Nicotinate D-Ribonucleotide Phosphohydrolase | H2O + Nicotinate D-ribonucleotide -> Nicotinate D-ribonucleoside + phosphate | cytosol | 3.1.3.-, 3.1.3.5 | SQU_RS04190 | -

Genes: SQU_RS15775, 1157412.3.2285.peg, SQU_RS15575, SQU_RS18610, 1157412.3.2514_4.peg, SQU_RS04570, SQU_RS04575, SQU_RS12985, SQU_RS04190